One subsystem of m9-EX_glyc_e5.0-deletion_Ar2Context_Model (extrevaro/e-merlin), a genome-scale metabolic model of Escherichia coli str. K-12 substr. MG1655: 5 reactions and 4 genes.
The model file names no subsystems; reactions are grouped by the subsystem or pathway that their identifiers have in BiGG, VMH, KEGG or MetaCyc, so a group may be only a fragment of its pathway.

1. Seryl-tRNA synthetase, EC 6.1.1.11
   ATP C10H12N5O13P3 + L-Serine + TRNA(Ser) → AMP C10H12N5O7P + Diphosphate + L-Seryl-tRNA(Ser)  (cytosol)
   Genes: serS

2. Seryl-tRNA synthetase (selenocystein), EC 6.1.1.11
   ATP C10H12N5O13P3 + L-Serine + TRNA(SeCys) → AMP C10H12N5O7P + Diphosphate + L-Seryl-tRNA(Sec)  (cytosol)
   Genes: serS

3. Selenocysteine synthase, EC 2.9.1.1
   Selenophosphate + L-Seryl-tRNA(Sec) → H+ + Phosphate + L-Selenocysteinyl-tRNA(Sec)  (cytosol)
   Genes: selA

4. Threonyl-tRNA synthetase, EC 6.1.1.3
   ATP C10H12N5O13P3 + L-Threonine + TRNA(Thr) → AMP C10H12N5O7P + Diphosphate + L-Threonyl-tRNA(Thr)  (cytosol)
   Genes: thrS

5. Tyrosyl-tRNA synthetase, EC 6.1.1.1
   ATP C10H12N5O13P3 + TRNA(Tyr) + L-Tyrosine → AMP C10H12N5O7P + Diphosphate + L-Tyrosyl-tRNA(Tyr)  (cytosol)
   Genes: tyrS

Genes: selA, serS, thrS, tyrS

Subsystem: tRNA charging